EMBL GEMs Weissella koreensis KACC 15510: Membrane Lipid Metabolism
Organism: Weissella koreensis KACC 15510
16 reactions and 1 gene.
The model file names no subsystems; reactions are grouped by the subsystem or pathway that their identifiers have in BiGG, VMH, KEGG or MetaCyc, so a group may be only a fragment of its pathway.

1. Acetyl-CoA C-acyltransferase (decanoyl-CoA) (r), EC 2.3.1.9
   3-Oxododecanoyl-CoA + CoA → Acetyl-CoA + Decanoyl-CoA (n-C10:0CoA)  (cytosol)
   Genes: WKK_RS06690

2. Acetyl-CoA C-acetyltransferase, EC 2.3.1.9
   2 Acetyl-CoA ⇌ Acetoacetyl-CoA + CoA  (cytosol)
   Genes: WKK_RS06690

3. Acetyl-CoA C-acyltransferase (butanoyl-CoA) (r), EC 2.3.1.9
   Acetyl-CoA + Butanoyl-CoA ⇌ 3-Oxohexanoyl-CoA + CoA  (cytosol)
   Genes: WKK_RS06690

4. Acetyl-CoA C-acyltransferase (hexanoyl-CoA) (r), EC 2.3.1.9
   Acetyl-CoA + Hexanoyl-CoA (n-C6:0CoA) ⇌ 3-Oxooctanoyl-CoA + CoA  (cytosol)
   Genes: WKK_RS06690

5. Acetyl-CoA C-acyltransferase (octanoyl-CoA) (r), EC 2.3.1.9
   Acetyl-CoA + Octanoyl-CoA (n-C8:0CoA) ⇌ 3-Oxodecanoyl-CoA + CoA  (cytosol)
   Genes: WKK_RS06690

6. Acetyl-CoA C-acyltransferase (dodecanoyl-CoA) (r), EC 2.3.1.9
   Acetyl-CoA + Dodecanoyl-CoA (n-C12:0CoA) ⇌ 3-Oxotetradecanoyl-CoA + CoA  (cytosol)
   Genes: WKK_RS06690

7. Acetyl-CoA C-acyltransferase (tetradecanoyl-CoA) (r), EC 2.3.1.9
   Acetyl-CoA + Tetradecanoyl-CoA (n-C14:0CoA) ⇌ 3-Oxohexadecanoyl-CoA + CoA  (cytosol)
   Genes: WKK_RS06690

8. Acetyl-CoA acyltransferase (hexadecanoyl-CoA), (r)
   3-Oxooctadecanoyl-CoA + CoA ⇌ Acetyl-CoA + Palmitoyl-CoA (n-C16:0CoA)  (cytosol)
   Genes: WKK_RS06690

9. Acetyl-CoA carboxylase, EC 6.4.1.2
   Acetyl-CoA + ATP + Bicarbonate → ADP + H+ + Malonyl-CoA + Phosphate  (cytosol)

10. Malonyl-CoA-ACP transacylase, EC 2.3.1.86
   Acyl carrier protein + Malonyl-CoA ⇌ CoA + Malonyl-[acyl-carrier protein]  (cytosol)

11. Beta-ketoacyl-ACP synthase (2), EC 2.3.1.180
   Acetyl-CoA + H+ + Malonyl-[acyl-carrier protein] → Acetoacetyl-ACP + CO2 + CoA  (cytosol)

12. Acyl-CoA dehydrogenase (decanoyl-CoA), EC 1.3.99.3
   Decanoyl-CoA (n-C10:0CoA) + FAD ⇌ Trans-Dec-2-enoyl-CoA + FADH2  (cytosol)

13. Acyl-CoA dehydrogenase (octadecanoyl-CoA)
   FAD + Stearoyl-CoA (n-C18:0CoA) ⇌ FADH2 + Trans-Octadec-2-enoyl-CoA  (cytosol)

14. 3-cis-2-trans-enoyl-CoA isomerase, EC 5.3.3.8
   Octadecenoyl-CoA (n-C18:1CoA) ⇌ Trans-Octadec-2-enoyl-CoA  (cytosol)

15. 3-hydroxyacyl-CoA dehydratase (3-hydroxyoctadecanoyl-CoA), EC 4.2.1.134
   (S)-3-Hydroxyoctadecanoyl-CoA ⇌ H2O + Trans-Octadec-2-enoyl-CoA  (cytosol)

16. 3-hydroxyacyl-CoA dehydrogenase (3-oxooctadecanoyl-CoA), peroxisomal, EC 1.1.1.35
   3-Oxooctadecanoyl-CoA + H+ + NADH ⇌ (S)-3-Hydroxyoctadecanoyl-CoA + NAD+  (cytosol)